C5-Branched dibasic acid metabolism in Coxiella burnetii CbuK_Q154
Subsystem of 434924.5 (emmamglass/Bacterial_Pathogens_GENRE_Database), a genome-scale metabolic model of Coxiella burnetii CbuK_Q154. It holds 5 reactions and 5 genes.
The model file names no subsystems; reactions are grouped by the subsystem or pathway that their identifiers have in BiGG, VMH, KEGG or MetaCyc, so a group may be only a fragment of its pathway.
Gene identifiers with a prefix, such as cbc:CbuK_0564, appear to be sequence matches in KEGG and can belong to other species.

- S-Citramalate + Succinyl-CoA <=> Succinate + L-Citramalyl-CoA in the cytosol. Succinyl-CoA:citramalate CoA-transferase (EC 2.8.3.7), encoded by llg:44548918_02119.
- Itaconate + Succinyl-CoA <=> Succinate + Itaconyl-CoA in the cytosol. Succinyl-CoA:citramalate CoA-transferase (EC 2.8.3.20, 2.8.3.7), encoded by llg:44548918_02119.
- L-Citramalyl-CoA <=> Itaconyl-CoA + H2O in the cytosol. (3S)-Citramalyl-Coa Hydro-Lyase (Itaconyl-Coa-Forming) (EC 4.2.1.56), encoded by cbc:CbuK_0564.
- ATP + CoA + Itaconate <=> ADP + Phosphate + Itaconyl-CoA in the cytosol. Itaconate--CoA ligase (ADP-forming) (EC 6.2.1.5), encoded by cbc:CbuK_1469 or cbu:CBU_1396.
- L-Citramalyl-CoA <=> Pyruvate + Acetyl-CoA in the cytosol. (3S)-Citramalyl-Coa Pyruvate-Lyase (Acetyl-Coa-Forming) (EC 4.1.3.24, 4.1.3.25), encoded by cbc:CbuK_0565.

Genes: cbc:CbuK_0564, llg:44548918_02119, cbc:CbuK_1469, cbu:CBU_1396, cbc:CbuK_0565